One subsystem of m9-EX_fru_e:10.0-deletion_crpContext_Model (extrevaro/e-merlin), a genome-scale metabolic model of Escherichia coli str. K-12 substr. MG1655: 3 reactions and 2 genes.
The model file names no subsystems; reactions are grouped by the subsystem or pathway that their identifiers have in BiGG, VMH, KEGG or MetaCyc, so a group may be only a fragment of its pathway.

1. E. coli biomass objective function (iJO1366) - WT - with 53.95 GAM estimate
   0.000223 10-Formyltetrahydrofolate [cytosol] + 0.000223 2-Demethylmenaquinol 8 [cytosol] + 2.5e-05 [2Fe-2S] iron-sulfur cluster [cytosol] + 0.000248 [4Fe-4S] iron-sulfur cluster [cytosol] + 0.000223 5-Methyltetrahydrofolate [cytosol] + 0.000279 Acetyl-CoA [cytosol] + 0.000223 Adenosylcobalamin [cytosol] + 0.499149 L-Alanine [cytosol] + 0.000223 S-Adenosyl-L-methionine [cytosol] + 0.28742 L-Arginine [cytosol] + 0.234232 L-Asparagine [cytosol] + 0.234232 L-Aspartate [cytosol] + 54.12 ATP C10H12N5O13P3 [cytosol] + 0.000116 Bis-molybdopterin guanine dinucleotide [cytosol] + 2e-06 Biotin [cytosol] + 0.004952 Calcium [cytosol] + 0.000223 Chorismate [cytosol] + 0.004952 Chloride [cytosol] + 0.002944 Cardiolipin (tetrahexadecanoyl, n-C16:0) [periplasm] + 0.00229 Cardiolipin (tetrahexadec-9-enoyl, n-C16:1) [periplasm] + 0.00118 Cardiolipin (tetraoctadec-11-enoyl, n-C18:1) [periplasm] + 0.000168 CoA [cytosol] + 2.4e-05 Co2+ [cytosol] + 0.008151 Core oligosaccharide lipid A [extracellular space] + 0.129799 CTP C9H12N3O14P3 [cytosol] + 0.000674 Copper [cytosol] + 0.088988 L-Cysteine [cytosol] + 0.024805 DATP C10H12N5O12P3 [cytosol] + 0.025612 DCTP C9H12N3O13P3 [cytosol] + 0.025612 DGTP C10H12N5O13P3 [cytosol] + 0.024805 DTTP C10H13N2O14P3 [cytosol] + 0.000223 Enterochelin [cytosol] + 0.000223 FAD [cytosol] + 0.006388 Fe2+ [cytosol] + 0.007428 Iron (Fe3+) [cytosol] + 0.255712 L-Glutamine [cytosol] + 0.255712 L-Glutamate [cytosol] + 0.595297 Glycine [cytosol] + 0.154187 Glycogen C6H10O5 [cytosol] + 0.000223 Reduced glutathione [cytosol] + 0.209121 GTP C10H12N5O14P3 [cytosol] + 48.7529 H2O [cytosol] + 0.000223 Heme O C49H56FeN4O5 [cytosol] + 0.092056 L-Histidine [cytosol] + 0.282306 L-Isoleucine [cytosol] + 0.18569 Potassium [cytosol] + 0.437778 L-Leucine [cytosol] + 3e-06 Lipoate (protein bound) [cytosol] + 0.333448 L-Lysine [cytosol] + 3.1e-05 Malonyl CoA C24H33N7O19P3S [cytosol] + 0.149336 L-Methionine [cytosol] + 0.008253 Magnesium [cytosol] + 0.000223 5,10-Methylenetetrahydrofolate [cytosol] + 0.000658 Manganese [cytosol] + 7e-06 Molybdate [cytosol] + 7e-06 Molybdopterin cytosine dinucleotide [cytosol] + 7e-06 Molybdopterin guanine dinucleotide [cytosol] + 0.000223 Menaquinol 8 [cytosol] + 0.001345 Two linked disacharide tripeptide murein units (uncrosslinked, middle of chain) [periplasm] + 0.000605 Two disacharide linked murein units, tripeptide crosslinked tetrapeptide (A2pm->D-ala) (middle of chain) [periplasm] + 0.005381 Two linked disacharide tetrapeptide murein units (uncrosslinked, middle of chain) [periplasm] + 0.005448 Two disacharide linked murein units, tetrapeptide corsslinked tetrapeptide (A2pm->D-ala) (middle of chain) [periplasm] + 0.000673 Three disacharide linked murein units (tetrapeptide crosslinked tetrapeptide (A2pm->D-ala) & tetrapeptide corsslinked tetrapeptide (A2pm->D-ala)) (middle of chain) [periplasm] + 0.001787 NAD+ [cytosol] + 4.5e-05 NADH [cytosol] + 0.000112 NADP+ [cytosol] + 0.000335 NADPH [cytosol] + 0.012379 Ammonium [cytosol] + 0.000307 Nickel [cytosol] + 0.012366 Phosphatidylethanolamine (dihexadecanoyl, n-C16:0) [cytosol] + 0.031798 Phosphatidylethanolamine (dihexadecanoyl, n-C16:0) [periplasm] + 0.009618 Phosphatidylethanolamine (dihexadec-9enoyl, n-C16:1) [cytosol] + 0.024732 Phosphatidylethanolamine (dihexadec-9enoyl, n-C16:1) [periplasm] + 0.004957 Phosphatidylethanolamine (dioctadec-11-enoyl, n-C18:1) [cytosol] + 0.012747 Phosphatidylethanolamine (dioctadec-11-enoyl, n-C18:1) [periplasm] + 0.005707 Phosphatidylglycerol (dihexadecanoyl, n-C16:0) [cytosol] + 0.004892 Phosphatidylglycerol (dihexadecanoyl, n-C16:0) [periplasm] + 0.004439 Phosphatidylglycerol (dihexadec-9-enoyl, n-C16:1) [cytosol] + 0.003805 Phosphatidylglycerol (dihexadec-9-enoyl, n-C16:1) [periplasm] + 0.002288 Phosphatidylglycerol (dioctadec-11-enoyl, n-C18:1) [cytosol] + 0.001961 Phosphatidylglycerol (dioctadec-11-enoyl, n-C18:1) [periplasm] + 0.180021 L-Phenylalanine [cytosol] + 0.000223 Protoheme C34H30FeN4O4 [cytosol] + 0.214798 L-Proline [cytosol] + 0.03327 Putrescine [cytosol] + 0.000223 Pyridoxal 5'-phosphate [cytosol] + 0.000223 Ubiquinol-8 [cytosol] + 0.000223 Riboflavin C17H20N4O6 [cytosol] + 0.209684 L-Serine [cytosol] + 0.000223 Siroheme C42H36FeN4O16 [cytosol] + 0.004126 Sulfate [cytosol] + 0.006744 Spermidine [cytosol] + 9.8e-05 Succinyl-CoA [cytosol] + 0.000223 5,6,7,8-Tetrahydrofolate [cytosol] + 0.000223 Thiamine diphosphate [cytosol] + 0.246506 L-Threonine [cytosol] + 0.055234 L-Tryptophan [cytosol] + 0.133993 L-Tyrosine [cytosol] + 5.5e-05 Undecaprenyl diphosphate [cytosol] + 0.140101 UTP C9H11N2O15P3 [cytosol] + 0.411184 L-Valine [cytosol] + 0.000324 Zinc [cytosol] => 53.95 ADP C10H12N5O10P2 [cytosol] + 53.95 H+ [cytosol] + 53.9459 Phosphate [cytosol] + 0.749831 Diphosphate [cytosol]

2. ATP maintenance requirement, EC 3.6.1.15, 3.6.1.3, 3.6.1.5
   ATP C10H12N5O13P3 + H2O => ADP C10H12N5O10P2 + H+ + Phosphate  (cytosol)

3. Nucleoside-triphosphatase (ATP), EC 3.6.1.15, 3.6.1.3, 3.6.1.5
   ATP C10H12N5O13P3 + H2O => ADP C10H12N5O10P2 + H+ + Phosphate  (cytosol)
   Genes: hscC [b0650] or rsgA [b4161]

Subsystem: Biomass and maintenance functions